Tryptophan metabolism in Bacillus paralicheniformis
Subsystem of 1648923.37 (emmamglass/ProbioticsAndWomensHealth), a genome-scale metabolic model of Bacillus paralicheniformis. It holds 18 reactions and 18 genes.
The model file names no subsystems; reactions are grouped by the subsystem or pathway that their identifiers have in BiGG, VMH, KEGG or MetaCyc, so a group may be only a fragment of its pathway.
The model names genes by KEGG entries, such as blh:BaLi_c19750. These are probably homologs, not this organism's own genes.

1. Tryptamine:Oxygen Oxidoreductase(Deaminating) (rxn31773_c), EC 1.4.3.22, 1.4.3.4, 1.4.3.6
   Tryptamine + H2O + O2 -> H2O2 + Indoleacetaldehyde + NH3  (cytosol)
   Genes: blh:BaLi_c19750

2. Indole-3-acetaldehyde:NAD+ oxidoreductase (rxn31901_c), EC 1.2.1.3
   H2O + NAD + Indoleacetaldehyde <-> Indoleacetate + NADH + 2 H+  (cytosol)
   Genes: blh:BaLi_c23350 or blh:BaLi_c40250

3. Serotonin Oxidase (rxn21114_c), EC 1.4.3.4
   Serotonin + H2O + O2 -> 5-Hydroxyindoleacetaldehyde + NH3 + H2O2  (cytosol)
   Genes: blh:BaLi_c19750

4. 5-Hydroxyindoleacetaldehyde:NAD+ oxidoreductase (rxn33432_c), EC 1.2.1.3
   H2O + NAD + 5-Hydroxyindoleacetaldehyde <-> 5-Hydroxyindoleacetate + NADH + 2 H+  (cytosol)
   Genes: blh:BaLi_c23350 or blh:BaLi_c40250

5. 3-Hydroxykynurenamine:Oxygen Oxidoreductase(Deaminating)(Flavin-Containing) (rxn03358_c), EC 1.4.3.4
   3-Hydroxykynurenamine + O2 -> Quinoline-4,8-diol + NH3 + H2O2  (cytosol)
   Genes: blh:BaLi_c19750

6. 5-Hydroxykynurenamine:Oxygen Oxidoreductase(Deaminating)(Flavin-Containing) (rxn03359_c), EC 1.4.3.4
   5-Hydroxykynurenamine + O2 -> Quinoline-4,6-diol + NH3 + H2O2  (cytosol)
   Genes: blh:BaLi_c19750

7. L-tryptophan:oxygen 2,3-oxidoreductase (decyclizing) (rxn00478_c), EC 1.13.11.11, 1.13.11.52
   L-Tryptophan + O2 -> N-Formylkynurenine  (cytosol)
   Genes: salb:XNR_5880

8. Arylformamidase (rxn34212_c), EC 3.5.1.9
   H2O + N-Formylkynurenine <-> L-Kynurenine + Formate + H+  (cytosol)
   Genes: sphg:AZE99_14290

9. Aryl-formylamine amidohydrolase (rxn03362_c), EC 3.5.1.9
   5-Hydroxy-N-formylkynurenine + H2O <-> 5-Hydroxykynurenine + Formate + H+  (cytosol)
   Genes: sphg:AZE99_14290

10. N-Formylanthranilate amidohydrolase (rxn00729_c), EC 3.5.1.9
   Formylanthranilate + H2O <-> Formate + H+ + Anthranilate  (cytosol)
   Genes: sphg:AZE99_14290

11. L-Kynurenine hydrolase (rxn00728_c), EC 3.7.1.3
   L-Kynurenine + H2O -> L-Alanine + H+ + Anthranilate  (cytosol)

12. Hydorogen-peroxide:hydrogen-peroxide oxidoreductase (rxn11962_c), EC 1.11.1.21, 1.11.1.6
   2 3-Hydroxyanthranilate + 4 O2 -> 2 O2- + Cinnavalininate + 2 H2O2 + 2 H+  (cytosol)
   Genes: rsa:RSal33209_0845 or blh:BaLi_c41890 or blh:BaLi_c41230 or blh:BaLi_c41210

13. Indole Acetamide Hydrolase (rxn38702_c), EC 3.5.1.4
   Indole-3-acetamide + H2O -> NH3 + Indoleacetate  (cytosol)
   Genes: vei:Veis_0353 or lagg:B0E33_10030 or blh:BaLi_c36320 or blh:BaLi_c03450

14. 2-Oxoadipate Dehydrogenase Complex (rxn33618_c), EC 1.2.4.2, 1.8.1.4, 2.3.1.61
   NAD + CoA + 2-Oxoadipate <-> Glutaryl-CoA + NADH + CO2  (cytosol)
   Genes: blh:BaLi_c23450

15. 2-Aminophenol:Oxygen Oxidoreductase (Dimerizing) (rxn00054_c), EC 1.10.3.4
   4 o-Aminophenol + 3 O2 -> 2 Isophenoxazine + 6 H2O  (cytosol)
   Genes: scw:TU94_26000

16. 2-Amino-3-carboxymuconate semialdehyde carboxy-lyase (rxn03003_c), EC 4.1.1.45
   2-Amino-3-carboxymuconate semialdehyde + H+ -> CO2 + 2-Aminomuconate semialdehyde  (cytosol)
   Genes: blh:BaLi_c40100

17. 2-Aminomuconate semialdehyde:NAD+ 6-oxidoreductase (rxn02744_c), EC 1.2.1.32
   2-Aminomuconate semialdehyde + H2O + NAD <-> NADH + 2 H+ + o-Aminomuconate  (cytosol)
   Genes: blh:BaLi_c40080

18. 2-Aminomuconate Aminohydrolase (rxn02743_c), EC 3.5.99.5
   o-Aminomuconate + H2O -> NH3 + 4-Oxalocrotonate  (cytosol)
   Genes: sufl:FIL70_14010

Genes: blh:BaLi_c19750, blh:BaLi_c23350, blh:BaLi_c40250, salb:XNR_5880, rsa:RSal33209_0845, blh:BaLi_c41890, blh:BaLi_c41230, blh:BaLi_c41210, vei:Veis_0353, lagg:B0E33_10030, blh:BaLi_c36320, blh:BaLi_c03450, sufl:FIL70_14010, blh:BaLi_c23450, sphg:AZE99_14290, blh:BaLi_c40080, scw:TU94_26000, blh:BaLi_c40100